(R)-cysteate degradation in an organism or community that the file does not name
Subsystem of Mada106 (Talon-Jost/SynCom), a genome-scale metabolic model of an organism or community that the file does not name. It holds 7 reactions and 1 gene.

- 2-Oxoglutarate + L-Aspartate <=> L-Glutamate + Oxaloacetate in the cytosol. L-Aspartate:2-oxoglutarate aminotransferase (EC 2.6.1.1), encoded by gnl_DSMZ_unitig_0_quiver_consensus_525012_523801.
- 2-Oxoglutarate + L-Phenylalanine <=> L-Glutamate + Phenylpyruvate in the cytosol. L-Phenylalanine:2-oxoglutarate aminotransferase (EC 2.6.1.1, 2.6.1.57, 2.6.1.27), encoded by gnl_DSMZ_unitig_0_quiver_consensus_525012_523801.
- 2-Oxoglutarate + L-Tyrosine <=> L-Glutamate + p-hydroxyphenylpyruvate in the cytosol. L-Tyrosine:2-oxoglutarate aminotransferase (EC 2.6.1.1), encoded by gnl_DSMZ_unitig_0_quiver_consensus_525012_523801.
- 2-Oxoglutarate + L-Cysteine <=> L-Glutamate + Mercaptopyruvate in the cytosol. L-Cysteine:2-oxoglutarate aminotransferase (EC 2.6.1.1), encoded by gnl_DSMZ_unitig_0_quiver_consensus_525012_523801.
- 2-Oxoglutarate + L-Cysteate <=> L-Glutamate + 3-Sulfopyruvate in the cytosol. L-Cysteate:2-oxoglutarate aminotransferase (EC 2.6.1.1), encoded by gnl_DSMZ_unitig_0_quiver_consensus_525012_523801.
- 2-Oxoglutarate + 3-Sulfinoalanine <=> L-Glutamate + 3-Sulfinopyruvate in the cytosol. 3-Sulfino-L-alanine:2-oxoglutarate aminotransferase (EC 2.6.1.1), encoded by gnl_DSMZ_unitig_0_quiver_consensus_525012_523801.
- 2-Oxoglutarate + (2S,4R)-2-amino-4-hydroxypentanedioate <=> L-Glutamate + (2R)-2-hydroxy-4-oxopentanedioate in the cytosol. L-erythro-4-Hydroxyglutamate:2-oxoglutarate aminotransferase (EC 2.6.1.1), encoded by gnl_DSMZ_unitig_0_quiver_consensus_525012_523801.